A KEGG organism pathway
Organism: Purpureocillium lilacinum (Eukaryotes > Fungi > Ascomycetes > Sordariomycetes) (part 2 of 2)
Projected from a reference pathway through KEGG orthologs, so not all of it need apply to this organism.

Reaction sequence 13
5. Orotate + 5-Phospho-alpha-D-ribose 1-diphosphate => Orotidine 5'-phosphate. Orotidine 5'-phosphate + Diphosphate <=> Orotate + 5-Phospho-alpha-D-ribose 1-diphosphate (R01870, EC 2.4.2.10). Catalysed by orotate phosphoribosyltransferase: PLICBS_000916 (28883078); uridine monophosphate synthetase: PLICBS_008492 (28889034).
6. Orotidine 5'-phosphate => UMP. Orotidine 5'-phosphate <=> UMP + CO2 (R00965, EC 4.1.1.23). Catalysed by uridine monophosphate synthetase: PLICBS_008492.

Reaction sequence 14 (genes listed for only part of it)
1. L-Glutamyl-tRNA(Glu) => (S)-4-Amino-5-oxopentanoate. Reaction R04109. No gene is listed for this step.
2. (S)-4-Amino-5-oxopentanoate => 5-Aminolevulinate. Reaction R02272. No gene is listed for this step.
3. 5-Aminolevulinate => Porphobilinogen. Reaction R00036 (PLICBS_004904), as in step 2 of reaction sequence 1.
4. Porphobilinogen => Hydroxymethylbilane. Reaction R00084 (PLICBS_009234, PLICBS_008948), as in step 3 of reaction sequence 1.
5. Hydroxymethylbilane => Uroporphyrinogen III. Reaction R03165 (PLICBS_005667), as in step 4 of reaction sequence 1.
6. Uroporphyrinogen III => Precorrin 2. 2 S-Adenosyl-L-methionine + Uroporphyrinogen III <=> 2 S-Adenosyl-L-homocysteine + Precorrin 2 (R03194, EC 2.1.1.107). Catalysed by uroporphyrin-III C-methyltransferase: PLICBS_003352 (28888143).
7. Precorrin 2 => Sirohydrochlorin. Precorrin 2 + NAD+ <=> Sirohydrochlorin + NADH + H+ (R03947, EC 1.3.1.76). Catalysed by precorrin-2 dehydrogenase / sirohydrochlorin ferrochelatase: PLICBS_004764 (28890908).
8. Sirohydrochlorin => Siroheme. Siroheme + 2 H+ <=> Fe2+ + Sirohydrochlorin (R02864, EC 4.99.1.4). Catalysed by precorrin-2 dehydrogenase / sirohydrochlorin ferrochelatase: PLICBS_004764.

Reaction sequence 15 (genes listed for only part of it)
1. L-Glutamyl-tRNA(Glu) => (S)-4-Amino-5-oxopentanoate. Reaction R04109. No gene is listed for this step.
2. (S)-4-Amino-5-oxopentanoate => 5-Aminolevulinate. Reaction R02272. No gene is listed for this step.
3. 5-Aminolevulinate => Porphobilinogen. Reaction R00036 (PLICBS_004904), as in step 2 of reaction sequence 1.
4. Porphobilinogen => Hydroxymethylbilane. Reaction R00084 (PLICBS_009234, PLICBS_008948), as in step 3 of reaction sequence 1.
5. Hydroxymethylbilane => Uroporphyrinogen III. Reaction R03165 (PLICBS_005667), as in step 4 of reaction sequence 1.
6. Uroporphyrinogen III => Coproporphyrinogen III. Reaction R03197 (PLICBS_006919), as in step 5 of reaction sequence 1.
7. Coproporphyrinogen III => Coproporphyrin III. Coproporphyrinogen III + 3 Oxygen <=> Coproporphyrin III + 3 Hydrogen peroxide (R04178, EC 1.3.3.15). Catalysed by protoporphyrinogen/coproporphyrinogen III oxidase: PLICBS_007001.
8. Coproporphyrin III => Fe-coproporphyrin III. Fe-coproporphyrin III + 2 H+ <=> Coproporphyrin III + Fe2+ (R11329, EC 4.99.1.9). Catalysed by protoporphyrin/coproporphyrin ferrochelatase: PLICBS_001130.
9. Fe-coproporphyrin III => Heme. Reaction R11522. No gene is listed for this step.

Reaction sequence 16 (genes listed for only part of it)
1. D-Glucose 1-phosphate => UDP-glucose. UTP + D-Glucose 1-phosphate <=> Diphosphate + UDP-glucose (R00289, EC 2.7.7.9). Catalysed by UTP--glucose-1-phosphate uridylyltransferase: PLICBS_002439 (28887161).
2. UDP-glucose => UDP-glucuronate. UDP-glucose + H2O + 2 NAD+ <=> UDP-glucuronate + 2 NADH + 2 H+ (R00286, EC 1.1.1.22). Catalysed by UDPglucose 6-dehydrogenase: PLICBS_004776 (28890895).
3. UDP-glucuronate => beta-D-Glucuronoside. Reaction R01383. No gene is listed for this step.
4. beta-D-Glucuronoside => D-Glucuronate. Reaction R01478. No gene is listed for this step.
5. D-Glucuronate => L-Gulonate. L-Gulonate + NADP+ <=> D-Glucuronate + NADPH + H+ (R01481, EC 1.1.1.2). Catalysed by alcohol dehydrogenase (NADP+): PLICBS_003272 (28888060), PLICBS_008179 (28889378), PLICBS_008939 (28892809), PLICBS_009080 (28892916).
6. L-Gulonate => L-Gulono-1,4-lactone. L-Gulono-1,4-lactone + H2O <=> L-Gulonate (R02933, EC 3.1.1.17). Catalysed by gluconolactonase: PLICBS_001820 (28886466).
7. L-Gulono-1,4-lactone => Ascorbate. Reaction R03184 then R00647 or R10053. No gene is listed for this step.

Reaction sequence 17 (genes listed for only part of it)
1. L-Valine <=> 3-Methyl-2-oxobutanoic acid. L-Valine + 2-Oxoglutarate <=> 3-Methyl-2-oxobutanoic acid + L-Glutamate (R01214, EC 2.6.1.42). Catalysed by branched-chain amino acid aminotransferase: PLICBS_007624 (28886128), PLICBS_001842 (28886489), PLICBS_002151 (28886831), PLICBS_000117 (28892424).
2. 3-Methyl-2-oxobutanoic acid => 2-Dehydropantoate. 5,10-Methylenetetrahydrofolate + 3-Methyl-2-oxobutanoic acid + H2O <=> Tetrahydrofolate + 2-Dehydropantoate (R01226, EC 2.1.2.11). Catalysed by 3-methyl-2-oxobutanoate hydroxymethyltransferase: PLICBS_007661 (28886169), PLICBS_010121 (28893105).
3. 2-Dehydropantoate => (R)-Pantoate. (R)-Pantoate + NADP+ <=> 2-Dehydropantoate + NADPH + H+ (R02472, EC 1.1.1.169). Catalysed by 2-dehydropantoate 2-reductase: PLICBS_002251 (28886936).
4. New starting compound: L-Aspartate => beta-Alanine. Reaction R00489. No gene is listed for this step.
5. (R)-Pantoate + beta-Alanine => Pantothenate. ATP + (R)-Pantoate + beta-Alanine <=> AMP + Diphosphate + Pantothenate (R02473, EC 6.3.2.1). Catalysed by pantoate--beta-alanine ligase: PLICBS_004723 (28890952).

Reaction sequence 18 (genes listed for only part of it)
1. Pantothenate => D-4'-Phosphopantothenate. ATP + Pantothenate <=> ADP + D-4'-Phosphopantothenate (R03018, EC 2.7.1.33). Catalysed by type II pantothenate kinase: PLICBS_001334 (28882654).
2. D-4'-Phosphopantothenate => (R)-4'-Phosphopantothenoyl-L-cysteine. ATP + D-4'-Phosphopantothenate + L-Cysteine <=> AMP + Diphosphate + (R)-4'-Phosphopantothenoyl-L-cysteine (R04230, EC 6.3.2.51). Catalysed by phosphopantothenate---cysteine ligase (ATP): PLICBS_001386 (28882599).
3. (R)-4'-Phosphopantothenoyl-L-cysteine => Pantetheine 4'-phosphate. (R)-4'-Phosphopantothenoyl-L-cysteine <=> Pantetheine 4'-phosphate + CO2 (R03269, EC 4.1.1.36). Catalysed by phosphopantothenoylcysteine decarboxylase: PLICBS_001840 (28886487).
4. Pantetheine 4'-phosphate => Dephospho-CoA. Reaction R03035. No gene is listed for this step.
5. Dephospho-CoA => CoA. ATP + Dephospho-CoA <=> ADP + CoA (R00130, EC 2.7.1.24). Catalysed by dephospho-CoA kinase: PLICBS_000564 (28883468).

Further reactions
L-Glutamate => L-Glutamyl-tRNA(Glu). tRNA(Glu) + L-Glutamate + ATP <=> L-Glutamyl-tRNA(Glu) + Diphosphate + AMP (R05578, EC 6.1.1.17). Catalysed by glutamyl-tRNA synthetase: PLICBS_005746 (28884492), PLICBS_009767 (28890437).
Malonyl-[acp] methyl ester => 3-Ketoglutaryl-[acp] methyl ester. Malonyl-[acp] methyl ester + Malonyl-[acyl-carrier protein] <=> 3-Ketoglutaryl-[acp] methyl ester + CO2 + Acyl-carrier protein (R10115, EC 2.3.1.179). Catalysed by 3-oxoacyl-[acyl-carrier-protein] synthase II: PLICBS_003052 (28887827).
3-Ketoglutaryl-[acp] methyl ester => 3-Hydroxyglutaryl-[acp] methyl ester. 3-Ketoglutaryl-[acp] methyl ester + NADPH + H+ <=> 3-Hydroxyglutaryl-[acp] methyl ester + NADP+ (R10116, EC 1.1.1.100). Catalysed by 3-oxoacyl-[acyl-carrier protein] reductase: PLICBS_001770 (28882179), PLICBS_003270 (28888058), PLICBS_008704 (28889883), PLICBS_009895 (28893141), PLICBS_006711 (28893223), PLICBS_000030 (90642455).
Glutaryl-[acp] methyl ester => 3-Ketopimeloyl-[acp] methyl ester. Glutaryl-[acp] methyl ester + Malonyl-[acyl-carrier protein] <=> 3-Ketopimeloyl-[acp] methyl ester + CO2 + Acyl-carrier protein (R10119, EC 2.3.1.179). Catalysed by 3-oxoacyl-[acyl-carrier-protein] synthase II: PLICBS_003052.
3-Ketopimeloyl-[acp] methyl ester => 3-Hydroxypimeloyl-[acp] methyl ester. 3-Ketopimeloyl-[acp] methyl ester + NADPH + H+ <=> 3-Hydroxypimeloyl-[acp] methyl ester + NADP+ (R10120, EC 1.1.1.100). Catalysed by 3-oxoacyl-[acyl-carrier protein] reductase: PLICBS_001770, PLICBS_003270, PLICBS_008704, PLICBS_009895, PLICBS_006711, PLICBS_000030.
4-Hydroxy-3-polyprenylbenzoate => 2-Polyprenylphenol. 2-Polyprenylphenol + CO2 <=> 4-Hydroxy-3-polyprenylbenzoate (R04985, EC 4.1.1.98). Catalysed by flavin prenyltransferase: PLICBS_007771 (28886287).
5-Methoxy-2-methyl-3-(all-trans-polyprenyl)benzene-1,4-diol => 3-Demethylubiquinol. 5-Methoxy-2-methyl-3-(all-trans-polyprenyl)benzene-1,4-diol + Reduced acceptor + Oxygen <=> 3-Demethylubiquinol + Acceptor + H2O (R12067, EC 1.14.99.60). Catalysed by 3-demethoxyubiquinol 3-hydroxylase: PLICBS_010431.
D-Fructose 6-phosphate => D-Mannose 6-phosphate. D-Mannose 6-phosphate <=> D-Fructose 6-phosphate (R00772, EC 5.3.1.8). Catalysed by mannose-6-phosphate isomerase: PLICBS_001865 (28886517), PLICBS_001191 (90642606).
D-Mannose 6-phosphate <=> D-Mannose 1-phosphate (R01818, EC 5.4.2.8). Catalysed by phosphomannomutase: PLICBS_002685 (90642710).
D-Mannose 1-phosphate => GDP-mannose. GTP + D-Mannose 1-phosphate <=> Diphosphate + GDP-mannose (R00885, EC 2.7.7.13). Catalysed by mannose-1-phosphate guanylyltransferase: PLICBS_007855 (28886376), PLICBS_010567 (28891349).
6-(Hydroxymethyl)-7,8-dihydropterin => Dihydropteroate. 6-(Hydroxymethyl)-7,8-dihydropterin + 4-Aminobenzoate <=> Dihydropteroate + H2O (R03066, EC 2.5.1.15). Catalysed by 2-amino-4-hydroxy-6-hydroxymethyldihydropteridine diphosphokinase / dihydropteroate synthase: PLICBS_000816 (28883195).
6-Hydroxymethyl-7,8-dihydropterin diphosphate => Dihydropteroate. 6-Hydroxymethyl-7,8-dihydropterin diphosphate + 4-Aminobenzoate <=> Diphosphate + Dihydropteroate (R03067, EC 2.5.1.15). Catalysed by 2-amino-4-hydroxy-6-hydroxymethyldihydropteridine diphosphokinase / dihydropteroate synthase: PLICBS_000816.
Dihydropteroate => Dihydrofolate. ATP + Dihydropteroate + L-Glutamate <=> ADP + Orthophosphate + Dihydrofolate (R02237, EC 6.3.2.12, 6.3.2.17). Catalysed by folylpolyglutamate synthase: PLICBS_004414 (28891292), PLICBS_004413 (28891293); dihydrofolate synthase: PLICBS_001942 (28886600).
Dihydrofolate <=> Tetrahydrofolate. Tetrahydrofolate + NAD+ <=> Dihydrofolate + NADH + H+ (R00936, EC 1.5.1.3). Catalysed by dihydrofolate reductase: PLICBS_003054 (28887828).
Dihydrofolate <=> Tetrahydrofolate. Tetrahydrofolate + NADP+ <=> Dihydrofolate + NADPH + H+ (R00939, EC 1.5.1.3). Catalysed by dihydrofolate reductase: PLICBS_003054.
Pyridoxine phosphate => Pyridoxal phosphate. Pyridoxine phosphate + Oxygen <=> Hydrogen peroxide + Pyridoxal phosphate (R00278, EC 1.4.3.5). Catalysed by pyridoxamine 5'-phosphate oxidase: PLICBS_001120 (28882854).
3-Aminopropanal => beta-Alanine. 3-Aminopropanal + NAD+ + H2O <=> beta-Alanine + NADH + H+ (R00904, EC 1.2.1.3). Catalysed by aldehyde dehydrogenase (NAD+): PLICBS_002222 (28886903), PLICBS_003747 (28888572), PLICBS_008269 (28889278), PLICBS_008803 (28889773), PLICBS_004725 (28890950), PLICBS_000001 (28892485), PLICBS_007481 (90643230).
8-Amino-7-(carboxyamino)nonanoate => Dethiobiotin. 8-Amino-7-(carboxyamino)nonanoate + ATP <=> Dethiobiotin + ADP + Orthophosphate (R12934, EC 6.3.3.3). Catalysed by bifunctional dethiobiotin synthetase / spermidine---8-amino-7-oxononanoate transaminase: PLICBS_007553.
[Lipoyl-carrier protein E2]-N6-octanoyl-L-lysine => Enzyme N6-(dihydrolipoyl)lysine. [Lipoyl-carrier protein E2]-N6-octanoyl-L-lysine + [Fe-S] cluster scaffold protein carrying a [4Fe-4S]2+ cluster + 2 S-Adenosyl-L-methionine + 2 Reduced [2Fe-2S] ferredoxin + 8 H+ <=> Enzyme N6-(dihydrolipoyl)lysine + [Fe-S] cluster scaffold protein + 2 Hydrogen sulfide + 4 Fe2+ + 2 L-Methionine + 2 5'-Deoxyadenosine + 2 Oxidized [2Fe-2S] ferredoxin (R12423, EC 2.8.1.8). Catalysed by lipoyl synthase: PLICBS_003417.
D-Ribose 5-phosphate + D-Glyceraldehyde 3-phosphate + L-Glutamine => Pyridoxal phosphate. D-Ribose 5-phosphate + D-Glyceraldehyde 3-phosphate + L-Glutamine <=> Pyridoxal phosphate + L-Glutamate + 3 H2O + Orthophosphate (R10089, EC 4.3.3.6). Catalysed by pyridoxal 5'-phosphate synthase pdxS subunit: PLICBS_000240 (28883825); pyridoxal 5'-phosphate synthase pdxT subunit: PLICBS_000241 (28883824).
7,8-Dihydroneopterin 3'-triphosphate => 7,8-Dihydroneopterin. 7,8-Dihydroneopterin 3'-triphosphate + 3 H2O <=> 7,8-Dihydroneopterin + 3 Orthophosphate (R04620, EC 3.1.3.1). Catalysed by alkaline phosphatase: PLICBS_005731; alkaline phosphatase D: PLICBS_000315 (28883747), PLICBS_009563 (28890222).
Chorismate => 4-Amino-4-deoxychorismate. Chorismate + L-Glutamine <=> 4-Amino-4-deoxychorismate + L-Glutamate (R01716, EC 2.6.1.85). Catalysed by para-aminobenzoate synthetase: PLICBS_002067 (28886744), PLICBS_009672 (28890339).
4-Amino-4-deoxychorismate => 4-Aminobenzoate. 4-Amino-4-deoxychorismate <=> 4-Aminobenzoate + Pyruvate (R05553, EC 4.1.3.38). Catalysed by 4-amino-4-deoxychorismate lyase: PLICBS_007811 (28886333), PLICBS_001963 (28886626), PLICBS_005072 (28890566), PLICBS_010452 (28891480).
Phylloquinone => Phylloquinol. Phylloquinone + NADH + H+ <=> Phylloquinol + NAD+ (R03816, EC 1.6.5.2). Catalysed by NAD(P)H dehydrogenase (quinone): PLICBS_000318 (28883744), PLICBS_001806 (28886451), PLICBS_004624 (28891062).
Heme => Heme O. Heme + H2O + trans,trans-Farnesyl diphosphate <=> Heme O + Diphosphate (R07411, EC 2.5.1.141). Catalysed by heme o synthase: PLICBS_008807 (28889768).
Heme O => Heme A. Heme O + H2O + 2 Acceptor <=> Heme A + 2 Reduced acceptor (R07412, EC 1.17.99.9). Catalysed by heme a synthase: PLICBS_006135 (28884938).
GTP => 7,8-Dihydroneopterin 3'-triphosphate. GTP + H2O <=> 7,8-Dihydroneopterin 3'-triphosphate + Formate (R00424, EC 3.5.4.16). Catalysed by GTP cyclohydrolase IA: PLICBS_009762 (28890432).
4-Methyl-5-(2-phosphooxyethyl)thiazole + 4-Amino-5-hydroxymethyl-2-methylpyrimidine diphosphate => Thiamin monophosphate. 4-Amino-5-hydroxymethyl-2-methylpyrimidine diphosphate + 4-Methyl-5-(2-phosphooxyethyl)thiazole <=> Diphosphate + Thiamin monophosphate (R03223, EC 2.5.1.3). Catalysed by thiamine-phosphate diphosphorylase / hydroxyethylthiazole kinase: PLICBS_003010.
Menaquinone => Menaquinol. Menaquinone + H+ + NADH <=> Menaquinol + NAD+ (R02964, EC 1.6.5.2). Catalysed by NAD(P)H dehydrogenase (quinone): PLICBS_000318, PLICBS_001806, PLICBS_004624.
NAD+ => NADP+. ATP + NAD+ <=> ADP + NADP+ (R00104, EC 2.7.1.23). Catalysed by NAD+ kinase: PLICBS_007220 (28885684), PLICBS_009313 (28889974).
Dihydrofolate <=> Folate. Dihydrofolate + NAD+ <=> Folate + NADH + H+ (R02235, EC 1.5.1.3). Catalysed by dihydrofolate reductase: PLICBS_003054.
Folate => Tetrahydrofolate. Tetrahydrofolate + 2 NAD+ <=> Folate + 2 NADH + 2 H+ (R00937, EC 1.5.1.3). Catalysed by dihydrofolate reductase: PLICBS_003054.
Tetrahydrofolate <=> THF-L-glutamate. ATP + Tetrahydrofolate + L-Glutamate <=> ADP + Orthophosphate + THF-L-glutamate (R00942, EC 6.3.2.17). Catalysed by folylpolyglutamate synthase: PLICBS_004414, PLICBS_004413.
Folate => Tetrahydrofolate. Tetrahydrofolate + 2 NADP+ <=> Folate + 2 NADPH + 2 H+ (R00940, EC 1.5.1.3). Catalysed by dihydrofolate reductase: PLICBS_003054.
Dihydrofolate <=> Folate. Dihydrofolate + NADP+ <=> Folate + NADPH + H+ (R02236, EC 1.5.1.3). Catalysed by dihydrofolate reductase: PLICBS_003054.
Thiamine => 5-(2-Hydroxyethyl)-4-methylthiazole + 4-Amino-5-hydroxymethyl-2-methylpyrimidine. Thiamine + H2O <=> 4-Amino-5-hydroxymethyl-2-methylpyrimidine + 5-(2-Hydroxyethyl)-4-methylthiazole + H+ (R02133, EC 3.5.99.2). Catalysed by hydroxymethylpyrimidine/phosphomethylpyrimidine kinase / thiaminase: PLICBS_005752.
4-Amino-5-hydroxymethyl-2-methylpyrimidine => 4-Amino-2-methyl-5-(phosphooxymethyl)pyrimidine. ATP + 4-Amino-5-hydroxymethyl-2-methylpyrimidine <=> ADP + 4-Amino-2-methyl-5-(phosphooxymethyl)pyrimidine (R03471, EC 2.7.1.49). Catalysed by hydroxymethylpyrimidine/phosphomethylpyrimidine kinase / thiaminase: PLICBS_005752.
5-(2-Hydroxyethyl)-4-methylthiazole => 4-Methyl-5-(2-phosphooxyethyl)thiazole. ATP + 5-(2-Hydroxyethyl)-4-methylthiazole <=> ADP + 4-Methyl-5-(2-phosphooxyethyl)thiazole (R04448, EC 2.7.1.50). Catalysed by thiamine-phosphate diphosphorylase / hydroxyethylthiazole kinase: PLICBS_003010.
Enzyme N6-(dihydrolipoyl)lysine <=> Enzyme N6-(lipoyl)lysine. Enzyme N6-(dihydrolipoyl)lysine + NAD+ <=> Enzyme N6-(lipoyl)lysine + NADH + H+ (R07618, EC 1.8.1.4). Catalysed by dihydrolipoyl dehydrogenase: PLICBS_005677 (28884422).
Pyridoxal <=> Pyridoxal phosphate. ATP + Pyridoxal <=> ADP + Pyridoxal phosphate (R00174, EC 2.7.1.35). Catalysed by pyridoxine kinase: PLICBS_007252 (28885724).
L-Methionine => S-Adenosyl-L-methionine. Orthophosphate + Diphosphate + S-Adenosyl-L-methionine <=> ATP + L-Methionine + H2O (R00177, EC 2.5.1.6). Catalysed by S-adenosylmethionine synthetase: PLICBS_002545 (28887284).
Nicotinate => Nicotinate D-ribonucleotide. Nicotinate D-ribonucleotide + Diphosphate + ADP + Orthophosphate <=> Nicotinate + 5-Phospho-alpha-D-ribose 1-diphosphate + ATP + H2O + H+ (R01724, EC 6.3.4.21). Catalysed by nicotinate phosphoribosyltransferase: PLICBS_004223 (28892102).
Pyridoxine <=> Pyridoxine phosphate. ATP + Pyridoxine <=> ADP + Pyridoxine phosphate (R01909, EC 2.7.1.35). Catalysed by pyridoxine kinase: PLICBS_007252.
3-(4-Hydroxyphenyl)pyruvate => Homogentisate. 3-(4-Hydroxyphenyl)pyruvate + Oxygen <=> Homogentisate + CO2 (R02521, EC 1.13.11.27). Catalysed by 4-hydroxyphenylpyruvate dioxygenase: PLICBS_008538 (28888977).
L-Cysteine => [Enzyme]-S-sulfanylcysteine. [Enzyme]-cysteine + L-Cysteine <=> [Enzyme]-S-sulfanylcysteine + L-Alanine (R07460, EC 2.8.1.7). Catalysed by cysteine desulfurase: PLICBS_010379 (28891558).
Octanoic acid => [Lipoyl-carrier protein E2]-N6-octanoyl-L-lysine. ATP + Octanoic acid + Lipoyl-carrier protein E2 <=> [Lipoyl-carrier protein E2]-N6-octanoyl-L-lysine + AMP + Diphosphate (R12429, EC 6.3.1.20). Catalysed by lipoate---protein ligase: PLICBS_008071 (28889494).
7,8-Dihydrobiopterin => Tetrahydrobiopterin. Tetrahydrobiopterin + NADP+ <=> 7,8-Dihydrobiopterin + NADPH + H+ (R11765, EC 1.5.1.3). Catalysed by dihydrofolate reductase: PLICBS_003054.
THF-polyglutamate <=> THF-polyglutamate. ATP + THF-polyglutamate(n) + L-Glutamate <=> ADP + Orthophosphate + THF-polyglutamate(n+1) (R04241, EC 6.3.2.17). Catalysed by folylpolyglutamate synthase: PLICBS_004414, PLICBS_004413.

Name of this pathway: Biosynthesis of cofactors - Purpureocillium lilacinum
KEGG pathway plj01240

Modules complete in this genome
Ubiquinone biosynthesis, eukaryotes, 4-hydroxybenzoate + polyprenyl-PP => ubiquinone (M00128)
Adenine ribonucleotide biosynthesis, IMP => ADP,ATP (M00049)
Pyrimidine ribonucleotide biosynthesis, UMP => UDP/UTP,CDP/CTP (M00052)
C1-unit interconversion, eukaryotes (M00141)
Glutathione biosynthesis, glutamate => glutathione (M00118)
Biotin biosynthesis, pimeloyl-ACP/CoA => biotin (M00123)
Heme biosynthesis, animals and fungi, glycine => heme (M00868)
Lipoic acid biosynthesis, eukaryotes, octanoyl-ACP => dihydrolipoyl-H (M00882)
Molybdenum cofactor biosynthesis, GTP => molybdenum cofactor (M00880)
NAD biosynthesis, tryptophan => quinolinate => NAD (M00912)
Pyridoxal phosphate biosynthesis, R5P + glyceraldehyde-3P + glutamine => pyridoxal-P (M00916)
Thiamine biosynthesis, pyridoxal-5P => TMP/thiamine/TPP (M00898)
